Drum (TANG-Wentao/SRP_MetabolicModel), a genome-scale metabolic model of an organism or community that the file does not name: subsystems with one or two reactions
The model file names no subsystems; reactions are grouped by the subsystem or pathway that their identifiers have in BiGG, VMH, KEGG or MetaCyc, so a group may be only a fragment of its pathway.

Purine metabolism
- H2O + ATP => H+ + Phosphate + ADP in the cytosol. ATP phosphohydrolase (protein-secreting) (EC 3.6.3.44, 3.6.3.49, 3.6.4.5, 3.6.3.42, 3.6.1.8, 3.6.3.2, 3.6.3.17, 3.6.3.47, 3.6.4.11, 3.6.4.7, 3.6.3.21, 3.6.4.10, 3.6.3.54, 3.6.3.23, 3.6.3.27, 3.6.3.28, 3.6.3.50, 3.6.3.8, 3.6.3.11, 3.6.3.34, 3.6.3.37, 3.6.3.16, 3.6.3.29, 3.6.3.12, 3.6.3.36, 3.6.3.20, 3.6.3.52, 3.6.3.6, 3.6.1.15, 3.6.3.22, 3.6.3.41, 3.6.3.10, 3.6.3.55, 3.6.3.53, 3.6.3.4, 3.6.3.51, 3.6.3.9, 3.6.4.3, 3.6.4.9, 3.6.3.1, 3.6.3.18, 3.6.3.39, 3.6.3.33, 3.6.1.3, 3.6.3.31, 3.6.3.48, 3.6.3.43, 3.6.3.14, 3.6.3.3, 3.6.3.7, 3.6.3.40, 3.6.3.5, 3.6.4.2, 3.6.3.32, 3.6.1.5, 3.6.3.35, 3.6.3.38, 3.6.3.46, 3.6.3.15, 3.6.3.19, 3.6.3.30, 3.6.4.4, 3.6.4.12, 3.6.4.6, 3.6.4.1, 3.6.4.13, 3.6.4.8, 3.6.3.26, 3.6.3.24, 3.6.3.25), no gene assigned.
- Sulfate + ATP <=> PPi + APS in the cytosol. ATP:sulfate adenylyltransferase (EC 2.7.7.4), encoded by DESRU_RS17025.

Nitrogen metabolism
- CO2 + H2O => H2CO3 + H+ in the cytosol. carbonate hydro-lyase (carbon-dioxide-forming) (EC 4.2.1.1), no gene assigned.

Phenylalanine metabolism
- Acetaldehyde + CoA + NAD <=> Acetyl-CoA + H+ + NADH in the cytosol. acetaldehyde:NAD+ oxidoreductase (CoA-acetylating) (EC 1.2.1.10), encoded by DESRU_RS10580 and DESRU_RS10500.
- 2 Oxidizedferredoxin + Acetaldehyde + CoA => H+ + Acetyl-CoA + 2 Reducedferredoxin in the cytosol. acetaldehyde:NAD+ oxidoreductase (CoA-acetylating) (EC 1.2.1.10), encoded by DESRU_RS07065.

Glutathione metabolism
- NADP + Isocitrate => NADPH + CO2 + 2-Oxoglutarate in the cytosol. Isocitrate:NADP+ oxidoreductase (decarboxylating) (EC 1.1.1.42), encoded by DESRU_RS06690.

Streptomycin biosynthesis
- ATP + D-Glucose <=> ADP + H+ + D-glucose-6-phosphate in the cytosol. ATP:D-glucose 6-phosphotransferase (EC 2.7.1.1, 2.7.1.2), encoded by DESRU_RS03105.

Taurine and hypotaurine metabolism
- Acetylphosphate + ADP => Acetate + ATP in the cytosol. ATP:acetate phosphotransferase (EC 2.7.2.1, 2.7.2.15), encoded by DESRU_RS08685.

Carbon fixation pathways in prokaryotes
- Succinate + FAD + H+ => Fumarate + FADH2 in the cytosol. Succinate:(acceptor) oxidoreductase (EC 1.3.99.1), encoded by DESRU_RS10180.

Glyoxylate and dicarboxylate metabolism
- Glyoxalate + NADH + H+ => NAD + Glycolate in the cytosol. Glycolate:NAD+ oxidoreductase (EC 1.1.1.29, 1.1.1.26, 1.1.99.14), encoded by DESRU_RS00110.

Carbon fixation in photosynthetic organisms
- Phosphate + D-fructose-6-phosphate => H2O + Acetylphosphate + D-Erythrose4-phosphate in the cytosol. D-fructose-6-phosphate D-erythrose-4-phosphate-lyase (adding phosphate; acetyl-phosphate-forming) (EC 4.1.2.22), no gene assigned.
- Glyceraldehyde3-phosphate + D-fructose-6-phosphate <=> D-Xylulose5-phosphate + D-Erythrose4-phosphate in the cytosol. D-Fructose 6-phosphate:D-glyceraldehyde-3-phosphate glycolaldehyde transferase (EC 2.2.1.1), encoded by DESRU_RS18270.

Glycerolipid metabolism
- ATP + Glycerol => ADP + H+ + Glycerol-3-phosphate in the cytosol. ATP:glycerol 3-phosphotransferase (EC 2.7.1.30), encoded by DESRU_RS15830.

Propanoate metabolism
- ATP + Propionate <=> Propionyl phosphate + ADP in the cytosol. ATP:propanoate phosphotransferase (EC 2.7.2.1, 2.7.2.15), encoded by DESRU_RS08685.
- 2-Oxobutyrate + CoA <=> Propionyl-CoA + Formate in the cytosol. propanoyl-CoA:formate C-propanoyltransferase (EC 2.3.1.54, 2.3.1.-), encoded by DESRU_RS02415.

sedoheptulose bisphosphate bypass
- ATP + Sedoheptulose7-phosphate <=> ADP + H+ + Sedoheptulose 1,7-bisphosphate in the cytosol. ATP:Sedoheptulose 7-phosphate 1-phosphotransferase (EC 2.7.1.11), encoded by DESRU_RS06900.

Riboflavin metabolism
- D-Ribulose5-phosphate => Formate + H+ + 3-4-dihydroxy-2-butanone4-phosphate in the cytosol. D-ribulose 5-phosphate formate-lyase (L-3,4-dihydroxybutan-2-one 4-phosphate-forming) (EC 4.1.99.12), encoded by DESRU_RS08700.

Transport, Vacuolar
- CO2 [extracellular space] <=> CO2 [cytosol]. CO2 transporter via diffusion, no gene assigned.

Transport, Mitochondrial
- O2 [extracellular space] => O2 [cytosol]. O2 transport via diffusion, no gene assigned.
- Formate [cytosol] => Formate [extracellular space]. formate transport via diffusion, no gene assigned.

D-Alanine metabolism
- Pyruvate [extracellular space] + H+ [extracellular space] => H+ [cytosol] + Pyruvate [cytosol]. pyruvate reversible transport via proton symport, no gene assigned.

Citric Acid Cycle
- Menaquinol 8 + Fumarate <=> Menaquinone 8 + Succinate in the cytosol. fumarate reductase (EC 1.3.99.1), encoded by DESRU_RS10180.

aerobic respiration I (cytochrome c)
- Ubiquinone-8 + Succinate => Ubiquinol-8 + Fumarate in the cytosol. fumarate reductase complex (i.e. FRD, involved in anaerobic respiration, repressed in aerobic respiration) (EC 1.3.99.1, 1.3.5.1), encoded by DESRU_RS10180.

ATP biosynthesis
- ADP [cytosol] + Phosphate [cytosol] + 4 H+ [extracellular space] => ATP [cytosol] + 3 H+ [cytosol] + H2O [cytosol]. F(1)-ATPase (EC 3.6.3.14), encoded by DESRU_RS18585 and DESRU_RS18575 and DESRU_RS18580 and DESRU_RS18605 and DESRU_RS18570 and DESRU_RS18590.

Transport, Inner Membrane
- 2 H+ [extracellular space] + Succinate [extracellular space] <=> 2 H+ [cytosol] + Succinate [cytosol]. succinate transport via proton symport (2 H), no gene assigned.
- H2 [cytosol] <=> H2 [extracellular space]. hydrogen transport, no gene assigned.